One subsystem of AGORA2 Staphylococcus aureus subsp aureus CIG149, a genome-scale metabolic model of Staphylococcus aureus subsp aureus CIG149, version 2.01: 5 reactions and 4 genes.

1. Dimethylallyltranstransferase, EC 2.5.1.1
   Dimethylallyl diphosphate + Isopentenyl diphosphate -> Geranyl diphosphate + Diphosphate  (cytosol)
   Genes: unknown gene and DH47_RS15165 and unknown genes

2. Geranyltranstransferase, EC 2.5.1.10
   Geranyl diphosphate + Isopentenyl diphosphate -> Farnesyl diphosphate + Diphosphate  (cytosol)
   Genes: unknown genes and DH47_RS15165 and unknown gene

3. Farnesyltranstransferase, EC 2.5.1.29
   Farnesyl diphosphate + Isopentenyl diphosphate -> 2-trans,6-trans,10-trans-geranylgeranyl diphosphate(3-) + Diphosphate  (cytosol)
   Genes: DH47_RS14465 or DH47_RS14475

4. Farnesyltranstransferase (Trans, Trans, Cis-Geranylgeranyl Diphosphate-Generating), EC 2.5.1.-
   Farnesyl diphosphate + Isopentenyl diphosphate -> Diphosphate + trans,trans,cis-Geranylgeranyl diphosphate  (cytosol)
   Genes: DH47_RS13310

5. (R)-Mevalonate:NADP+ Oxidoreductase (Coa Acylating), EC 1.1.1.34
   CoA + (R)-mevalonate + 2 NADP+ <-> 2 H+ + Hydroxymethylglutaryl-CoA + 2 NADPH  (cytosol)

Subsystem: Cholesterol metabolism